PWY-8410 in Enterobacter hormaechei
Subsystem of Enterobacter-Hormaechei (paromita98/RECONSTRUCTION-OF-GENOME-SCALE-METABOLIC-MODEL), a genome-scale metabolic model of Enterobacter hormaechei. It holds 25 reactions and 1 gene.

- H2O + Lecithin ⇌ H+ + Carboxylic acid + 2-Lysolecithin in the cytosol. Phosphatidylcholine 2-acylhydrolase (EC 3.1.1.4), encoded by NZ_CP035385_1_196952_197818.
- H2O + Plasmenylethanolamine ⇌ H+ + Carboxylic acid + 1-Alkenylglycerophosphoethanolamine in the cytosol. Plasmenylethanolamine 2-acylhydrolase (EC 3.1.1.4), encoded by NZ_CP035385_1_196952_197818.
- H2O + 1-Radyl-2-acyl-sn-glycero-3-phosphocholine ⇌ H+ + Carboxylic acid + 1-Alkyl-sn-glycero-3-phosphocholine in the cytosol. Plasmanylcholine 2-acylhydrolase (EC 3.1.1.4), encoded by NZ_CP035385_1_196952_197818.
- H2O + Plasmenylcholine ⇌ H+ + Carboxylic acid + 1-Alkenylglycerophosphocholine in the cytosol. Plasmenylcholine 2-acylhydrolase (EC 3.1.1.4), encoded by NZ_CP035385_1_196952_197818.
- H2O + Plasmenylcholine ⇌ H+ + 1-Alkenylglycerophosphocholine + Alkanate in the cytosol. Plasmenylcholine 2-acylhydrolase (EC 3.1.1.4), encoded by NZ_CP035385_1_196952_197818.
- H2O + 1,2-didodecanoyl-sn-glycerol 3-phosphate → 2 H+ + ddca + 1-dodecanoyl-sn-glycerol 3-phosphate in the cytosol. Phospholipase A2 (phosphatidate, n-C12:0) (periplasm) (EC 3.1.1.4), encoded by NZ_CP035385_1_196952_197818.
- H2O + 1,2-ditetradecanoyl-sn-glycerol 3-phosphate → 2 H+ + Myristic acid + 1-tetradecanoyl-sn-glycerol 3-phosphate in the cytosol. Phospholipase A2 (phosphatidate, n-C14:0) (periplasm) (EC 3.1.1.4), encoded by NZ_CP035385_1_196952_197818.
- H2O + 1,2-ditetradec-7-enoyl-sn-glycerol 3-phosphate → H+ + 1-tetradec-7-enoyl-sn-glycerol 3-phosphate + tetradecenoate in the cytosol. Phospholipase A2 (phosphatidate, n-C14:1) (periplasm) (EC 3.1.1.4), encoded by NZ_CP035385_1_196952_197818.
- H2O + 1,2-dihexadecanoyl-sn-glycerol 3-phosphate → H+ + Palmitate + 1-hexadecanoyl-sn-glycerol 3-phosphate in the cytosol. Phospholipase A2 (phosphatidate, n-C16:0) (periplasm) (EC 3.1.1.4), encoded by NZ_CP035385_1_196952_197818.
- H2O + 1,2-dihexadec-9-enoyl-sn-glycerol 3-phosphate → H+ + 1-hexadec-9-enoyl-sn-glycerol 3-phosphate + hexadecenoate in the cytosol. Phospholipase A2 (phosphatidate, n-C16:1) (periplasm) (EC 3.1.1.4), encoded by NZ_CP035385_1_196952_197818.
- H2O + 1,2-dioctadecanoyl-sn-glycerol 3-phosphate → 2 H+ + 1-octadecanoyl-sn-glycerol 3-phosphate + ocdca in the cytosol. Phospholipase A2 (phosphatidate, n-C18:0) (periplasm) (EC 3.1.1.4), encoded by NZ_CP035385_1_196952_197818.
- H2O + 1,2-dioctadec-11-enoyl-sn-glycerol 3-phosphate → H+ + 1-octadec-11-enoyl-sn-glycerol 3-phosphate + octadecenoate in the cytosol. Phospholipase A2 (phosphatidate, n-C18:1) (periplasm) (EC 3.1.1.4), encoded by NZ_CP035385_1_196952_197818.
- H2O + phosphatidylethanolamine didodecanoyl → H+ + ddca + 1-Acyl-sn-glycero-3-phosphoethanolamine dodecanoyl in the cytosol. Phospholipase A2 (phosphatidylethanolamine, n-C12:0) (periplasm) (EC 3.1.1.4), encoded by NZ_CP035385_1_196952_197818.
- H2O + phosphatidylethanolamine ditetradecanoyl → H+ + Myristic acid + 1-Acyl-sn-glycero-3-phosphoethanolamine tetradecanoyl in the cytosol. Phospholipase A2 (phosphatidylethanolamine, n-C14:0) (periplasm) (EC 3.1.1.4), encoded by NZ_CP035385_1_196952_197818.
- H2O + phosphatidylethanolamine ditetradec-7-enoyl → H+ + tetradecenoate + 1-Acyl-sn-glycero-3-phosphoethanolamine tetradec-7-enoyl in the cytosol. Phospholipase A2 (phosphatidylethanolamine, n-C14:1) (periplasm) (EC 3.1.1.4), encoded by NZ_CP035385_1_196952_197818.
- H2O + phosphatidylethanolamine dihexadecanoyl → H+ + Palmitate + 1-Acyl-sn-glycero-3-phosphoethanolamine hexadecanoyl in the cytosol. Phospholipase A2 (phosphatidylethanolamine, n-C16:0) (periplasm) (EC 3.1.1.4), encoded by NZ_CP035385_1_196952_197818.
- H2O + phosphatidylethanolamine dihexadec-9enoyl → H+ + hexadecenoate + 1-Acyl-sn-glycero-3-phosphoethanolamine hexadec-9-enoyl in the cytosol. Phospholipase A2 (phosphatidylethanolamine, n-C16:1) (periplasm) (EC 3.1.1.4), encoded by NZ_CP035385_1_196952_197818.
- H2O + phosphatidylethanolamine dioctadec-11-enoyl → H+ + octadecenoate + L-2-Lysophosphatidylethanolamine in the cytosol. Phospholipase A2 (phosphatidylethanolamine, n-C18:1) (periplasm) (EC 3.1.1.4), encoded by NZ_CP035385_1_196952_197818.
- H2O + Phosphatidylglycerol didodecanoyl → H+ + ddca + 1-Acyl-sn-glycero-3-phosphoglycerol dodecanoyl in the cytosol. Phospholipase A2 (phosphatidylglycerol, n-C12:0) (periplasm) (EC 3.1.1.4), encoded by NZ_CP035385_1_196952_197818.
- H2O + Phosphatidylglycerol ditetradecanoyl → H+ + Myristic acid + 1-Acyl-sn-glycero-3-phosphoglycerol tetradecanoyl in the cytosol. Phospholipase A2 (phosphatidylglycerol, n-C14:0) (periplasm) (EC 3.1.1.4), encoded by NZ_CP035385_1_196952_197818.
- H2O + Phosphatidylglycerol ditetradec-7-enoyl → H+ + tetradecenoate + 1-Acyl-sn-glycero-3-phosphoglycerol tetradec-7-enoyl in the cytosol. Phospholipase A2 (phosphatidylglycerol, n-C14:1) (periplasm) (EC 3.1.1.4), encoded by NZ_CP035385_1_196952_197818.
- H2O + Phosphatidylglycerol dihexadecanoyl → H+ + Palmitate + 1-Acyl-sn-glycero-3-phosphoglycerol hexadecanoyl in the cytosol. Phospholipase A2 (phosphatidylglycerol, n-C16:0) (periplasm) (EC 3.1.1.4), encoded by NZ_CP035385_1_196952_197818.
- H2O + Phosphatidylglycerol dihexadec-9-enoyl → H+ + hexadecenoate + 1-Acyl-sn-glycero-3-phosphoglycerol hexadec-9-enoyl in the cytosol. Phospholipase A2 (phosphatidylglycerol, n-C16:1) (periplasm) (EC 3.1.1.4), encoded by NZ_CP035385_1_196952_197818.
- H2O + Phosphatidylglycerol dioctadecanoyl → H+ + ocdca + 1-Acyl-sn-glycero-3-phosphoglycerol octadecanoyl in the cytosol. Phospholipase A2 (phosphatidylglycerol, n-C18:0) (periplasm) (EC 3.1.1.4), encoded by NZ_CP035385_1_196952_197818.
- H2O + Phosphatidylglycerol dioctadec-11-enoyl → H+ + octadecenoate + 1-Acyl-sn-glycero-3-phosphoglycerol octadec-11-enoyl in the cytosol. Phospholipase A2 (phosphatidylglycerol, n-C18:1) (periplasm) (EC 3.1.1.4), encoded by NZ_CP035385_1_196952_197818.